Peptidoglycan biosynthesis in Nocardia farcinica IFM 10152
Subsystem of 247156.8 (emmamglass/ProbioticsAndWomensHealth), a genome-scale metabolic model of Nocardia farcinica IFM 10152. It holds 8 reactions and 11 genes.
The model file names no subsystems; reactions are grouped by the subsystem or pathway that their identifiers have in BiGG, VMH, KEGG or MetaCyc, so a group may be only a fragment of its pathway.
The model names genes by KEGG entries, such as slac:SKTS_14590. These are probably homologs, not this organism's own genes.

1. Udp-N-Acetylmuramoyl-L-Alanyl-D-Glutamyl-L-Lysine:Alanyl-D-Alanine Ligase (Adp-Forming), EC 6.3.2.10
   UDP-N-acetylmuramoyl-L-alanyl-D-glutamyl-L-lysine + ATP + Ala-Ala ⇌ UDP-N-acetylmuramoyl-L-alanyl-D-glutamyl-L-lysyl-D-alanyl-D-alanine + ADP + Phosphate + H+  (cytosol)
   Genes: slac:SKTS_14590 or hmo:HM1_1592 or nfa:NFA_17620 or halk:CUU95_12670

2. Undecaprenyl-diphosphate phosphohydrolase, EC 3.6.1.27
   Bactoprenyl diphosphate + H2O → Undecaprenylphosphate + Phosphate + 2 H+  (cytosol)
   Genes: star:G3545_27300 or lus:E5843_10020 or bif:N288_25945 or nfa:NFA_29300

3. Udpmurac(Oyl-L-Ala-D-Gamma-Glu-L-Lys-D-Ala-D-Ala):Undecaprenyl-Phosphate Phospho-N-Acetylmuramoyl-Pentapeptide-Transferase, EC 2.7.8.13
   UDPMurAc(oyl-L-Ala-D-gamma-Glu-L-Lys-D-Ala-D-Ala) + Undecaprenylphosphate ⇌ MurAc(oyl-L-Ala-D-gamma-Glu-L-Lys-D-Ala-D-Ala)-diphospho- undecaprenol + UMP  (cytosol)
   Genes: nfa:NFA_17630

4. Udp-N-Acetylmuramoyl-L-Alanyl-Gamma-D-Glutamyl-Meso-2,6-Diaminopimeloyl-D-Alanyl-D-Alanine:Undecaprenyl-Phosphate Phospho-N-Acetylmuramoyl-Pentapeptide-Transferase, EC 2.7.8.13
   Undecaprenylphosphate + UDP-N-acetylmuramoyl-L-alanyl-D-glutamyl-6-carboxy-L-lysyl-D-alanyl- D-alanine ⇌ UMP + Undecaprenyl-diphospho-N-acetylmuramoyl-L-alanyl-D-glutamyl-meso-2-6-diaminopimeloyl-D-alanyl-D-alanine  (cytosol)
   Genes: nfa:NFA_17630

5. Udp-N-Acetyl-D-Glucosamine:Undecaprenyl-Diphospho-N-Acetylmuramoyl-L-Alanyl-Gamma-D-Glutamyl-Meso-2,6-Diaminopimeloyl-D-Alanyl-D-Alanine 4-Beta-N-Acetylglucosaminlytransferase, EC 2.4.1.227
   Undecaprenyl-diphospho-N-acetylmuramoyl-L-alanyl-D-glutamyl-meso-2-6-diaminopimeloyl-D-alanyl-D-alanine + UDP-N-acetylglucosamine ⇌ Undecaprenyl-diphospho-N-acetylmuramoyl--N-acetylglucosamine-L-ala-D-glu-meso-2-6-diaminopimeloyl-D-ala-D-ala + UDP  (cytosol)
   Genes: nfa:NFA_17660 or lxy:O159_16300

6. Udp-N-Acetyl-D-Glucosamine:N-Acetyl-Alpha-D-Muramyl(Oyl-L-Ala-Gamma-D-Glu-L-Lys-D-Ala-D-Ala)-Diphosphoundecaprenol 4-Beta-N-Acetylglucosaminlytransferase, EC 2.4.1.227
   MurAc(oyl-L-Ala-D-gamma-Glu-L-Lys-D-Ala-D-Ala)-diphospho- undecaprenol + UDP-N-acetylglucosamine ⇌ Undecaprenyl-diphospho-N-acetylmuramoyl-(N-acetylglucosamine)-L-alanyl-gamma-D-glutamyl-L-lysyl-D-alanyl-D-alanine + UDP  (cytosol)
   Genes: nfa:NFA_17660 or lxy:O159_16300

7. UDP-N-acetylmuramoyl-L-alanyl-D-glutamate:L-lysine ligase, EC 6.3.2.7
   ATP + L-Lysine + UDP-N-acetylmuramoyl-L-alanyl-D-glutamate → UDP-N-acetylmuramoyl-L-alanyl-gamma-D-glutamyl-L-lysine + ADP + Phosphate + H+  (cytosol)

8. UDP-N-acetylmuramoyl-L-alanyl-D-glutamyl-L-lysine:alanyl-D-alanine, EC 6.3.2.10
   ATP + Ala-Ala + UDP-N-acetylmuramoyl-L-alanyl-gamma-D-glutamyl-L-lysine → UDPMurAc(oyl-L-Ala-D-gamma-Glu-L-Lys-D-Ala-D-Ala) + ADP + Phosphate + H+  (cytosol)